A KEGG organism pathway
Organism: Campylobacter jejuni subsp. jejuni 00-2426 (Prokaryotes > Bacteria > Campylobacterota > Campylobacter)
Projected from a reference pathway through KEGG orthologs, so not all of it need apply to this organism.

## Reactions
  (Z)-But-2-ene-1,2,3-tricarboxylate <=> (2S,3R)-3-Hydroxybutane-1,2,3-tricarboxylate. (2S,3R)-3-Hydroxybutane-1,2,3-tricarboxylate <=> (Z)-But-2-ene-1,2,3-tricarboxylate + H2O (R04425, EC 4.2.1.99). Catalysed by aconitate hydratase 2 / 2-methylisocitrate dehydratase: N564_00811.
  Propanoyl-CoA <=> Propionyladenylate. Propionyladenylate + CoA <=> AMP + Propanoyl-CoA (R00926, EC 6.2.1.1). Catalysed by acetyl-CoA synthetase: N564_01528.
  Propionyladenylate <=> Propanoate. ATP + Propanoate <=> Diphosphate + Propionyladenylate (R01354, EC 6.2.1.1). Catalysed by acetyl-CoA synthetase: N564_01528.
  Propanoate <=> Propanoyl phosphate. ATP + Propanoate <=> ADP + Propanoyl phosphate (R01353, EC 2.7.2.1). Catalysed by acetate kinase: N564_00672.
  Acetyl-CoA => Malonyl-CoA. ATP + Acetyl-CoA + HCO3- <=> ADP + Orthophosphate + Malonyl-CoA (R00742, EC 6.4.1.2). Catalysed by acetyl-CoA carboxylase, biotin carboxylase subunit: N564_01308; acetyl-CoA carboxylase carboxyl transferase subunit alpha: N564_00425; acetyl-CoA carboxylase carboxyl transferase subunit beta: N564_00120; acetyl-CoA carboxylase biotin carboxyl carrier protein: N564_01309.
  Succinate <=> Succinyl-CoA. ATP + Succinate + CoA <=> ADP + Orthophosphate + Succinyl-CoA (R00405, EC 6.2.1.5). Catalysed by succinyl-CoA synthetase alpha subunit: N564_00520; succinyl-CoA synthetase beta subunit: sucC (N564_00519).
  2-Hydroxybutanoic acid <=> 2-Oxobutanoate. 2-Hydroxybutanoic acid + NAD+ <=> 2-Oxobutanoate + NADH + H+ (R01000, EC 1.1.1.27). Catalysed by L-lactate dehydrogenase: N564_01129.

## Compounds on the reference map, across all species
Acetyl-CoA; Succinate; Thiamin diphosphate; Malonyl-CoA; Succinyl-CoA; beta-Alanine; Propanoyl-CoA; 2-Oxobutanoate; Glycerone phosphate; Propanoate; (S)-Lactate; 3-Oxopropanoate; (S)-Lactaldehyde; Propanal; Acrylic acid; Methylglyoxal; Propane-1,2-diol; (S)-Methylmalonyl-CoA; Propynoate; Lactoyl-CoA; Propenoyl-CoA; 3-Hydroxypropanoate; (R)-Methylmalonyl-CoA; Methylmalonate; 2-Methylcitrate; beta-Alanyl-CoA; Propanoyl phosphate; (Z)-But-2-ene-1,2,3-tricarboxylate; (2S,3R)-3-Hydroxybutane-1,2,3-tricarboxylate; Hydroxyacetone; 3-Hydroxypropionyl-CoA; Propane-1-ol; Propionyladenylate; 2-Hydroxybutanoic acid; 3-Oxopropionyl-CoA; (S)-Methylmalonate semialdehyde; Enzyme N6-(lipoyl)lysine; Enzyme N6-(dihydrolipoyl)lysine; 2-(alpha-Hydroxypropyl)thiamine diphosphate; Enzyme N6-(S-propyldihydrolipoyl)lysine; 2-Methyl-trans-aconitate

This pathway is Propanoate metabolism - Campylobacter jejuni subsp. jejuni 00-2426.
KEGG pathway cjej00640
Class: Metabolism > Carbohydrate metabolism

## Related pathways
  Glycolysis / Gluconeogenesis; Citrate cycle (TCA cycle); Glycine, serine and threonine metabolism; Cysteine and methionine metabolism; Valine, leucine and isoleucine degradation; beta-Alanine metabolism; Pyruvate metabolism; C5-Branched dibasic acid metabolism; Pantothenate and CoA biosynthesis
